Cardiolipin Biosynthesis CL(a-13:0/i-12:0/a-25:0/a-17:0)[rac] (SMP0430570)

Organism: Mus musculus
Category: Metabolite Pathway / Metabolic

Description:
Cardiolipin (CL) is an important component of the inner mitochondrial membrane where it constitutes about 20% of the total lipid composition. It is essential for the optimal function of numerous enzymes that are involved in mitochondrial energy metabolism (Wikipedia). Cardiolipin biosynthesis occurs mainly in the mitochondria, but there also exists an alternative synthesis route for CDP-diacylglycerol that takes place in the endoplasmic reticulum. This second route may supplement this pathway. All membrane-localized enzymes are coloured dark green in the image. First, dihydroxyacetone phosphate (or glycerone phosphate) from glycolysis is used by the cytosolic enzyme glycerol-3-phosphate dehydrogenase [NAD(+)] to synthesize sn-glycerol 3-phosphate. Second, the mitochondrial outer membrane enzyme glycerol-3-phosphate acyltransferase esterifies an acyl-group to the sn-1 position of sn-glycerol 3-phosphate to form 1-acyl-sn-glycerol 3-phosphate (lysophosphatidic acid or LPA). Third, the enzyme 1-acyl-sn-glycerol-3-phosphate acyltransferase converts LPA into phosphatidic acid (PA or 1,2-diacyl-sn-glycerol 3-phosphate) by esterifying an acyl-group to the sn-2 position of the glycerol backbone. PA is then transferred to the inner mitochondrial membrane to continue cardiolipin synthesis. Fourth, magnesium-dependent phosphatidate cytidylyltransferase catalyzes the conversion of PA into CDP-diacylglycerol. Fifth, CDP-diacylglycerol--glycerol-3-phosphate 3-phosphatidyltransferase synthesizes phosphatidylglycerophosphate (PGP). Sixth, phosphatidylglycerophosphatase and protein-tyrosine phosphatase dephosphorylates PGP to form phosphatidylglycerol (PG). Last, cardiolipin synthase catalyzes the synthesis of cardiolipin by transferring a phosphatidyl group from a second CDP-diacylglycerol to PG. It requires a divalent metal cation cofactor.

Reactions among these elements:
1. Dihydroxyacetone phosphate + NADH => Glycerol 3-phosphate + NAD; catalysed by Glycerol-3-phosphate dehydrogenase [NAD(+)], cytoplasmic (Gpd1)
2. Anteisotridecanoyl-CoA + Glycerol 3-phosphate => Coenzyme A + LysoPA(a-13:0/0:0); catalysed by Glycerol-3-phosphate acyltransferase
3. LysoPA(a-13:0/0:0) + Isododecanoyl-CoA => PA(a-13:0/i-12:0) + Coenzyme A; catalysed by 1-Acyl-sn-glycerol-3-phosphate acyltransferase epsilon
4. Cytidine triphosphate + PA(a-13:0/i-12:0) => Pyrophosphate + CDP-DG(a-13:0/i-12:0); catalysed by Phosphatidate cytidylyltransferase 2
5. CDP-DG(a-13:0/i-12:0) + Glycerol 3-phosphate => PGP(a-13:0/i-12:0) + Cytidine monophosphate; catalysed by CDP-diacylglycerol--glycerol-3-phosphate 3-phosphatidyltransferase, mitochondrial

Proteins:
Glycerol-3-phosphate dehydrogenase [NAD(+)], cytoplasmic (Gpd1, P13707); Glycerol-3-phosphate dehydrogenase [NAD(+)], cytoplasmic (Gpd1, Q5DTS5); 1-Acyl-sn-glycerol-3-phosphate acyltransferase epsilon (Agpat5, Q9D1E8); 1-acyl-sn-glycerol-3-phosphate acyltransferase epsilon (Agpat5, Q8CGN6); Phosphatidate cytidylyltransferase 2 (Cds2, Q99L43); Phosphatidate cytidylyltransferase 2 (Cds2, Q6NSU1); CDP-diacylglycerol--glycerol-3-phosphate 3-phosphatidyltransferase, mitochondrial (Pgs1, Q8BHF7); CDP-diacylglycerol--glycerol-3-phosphate 3-phosphatidyltransferase, mitochondrial (Pgs1, Q8R4R7); Phosphatidylglycerophosphatase and protein-tyrosine phosphatase 1 (Ptpmt1, Q66GT5); Phosphatidylglycerophosphatase and protein-tyrosine phosphatase 1 (Ptpmt1, Q9D622); Glycerol-3-phosphate acyltransferase; Cardiolipin synthase

Genes in the diagram:
Gpam, Crls1

Metabolites:
Anteisotridecanoyl-CoA; CDP-DG(a-13:0/i-12:0); CDP-DG(a-25:0/a-17:0); Coenzyme A; Cytidine monophosphate; Cytidine triphosphate; Dihydroxyacetone phosphate; Glycerol 3-phosphate; Hydrogen Ion; Isododecanoyl-CoA; LysoPA(a-13:0/0:0); NAD; NADH; PA(a-13:0/i-12:0); PG(16:0/16:0); PGP(a-13:0/i-12:0); Phosphate; Pyrophosphate; Water

References:
PMID 3027100, PMID 3755721, PMID 3015943, PMID 1721057, PMID 16682971, PMID 16141072